KBase model GCF_000017705.1: D-Glutamine and D-glutamate metabolism
Organism: Vibrio campbellii ATCC BAA-1116
3 reactions and 3 genes.
The model file names no subsystems; reactions are grouped by the subsystem or pathway that their identifiers have in BiGG, VMH, KEGG or MetaCyc, so a group may be only a fragment of its pathway.

- ATP + L-Alanine + UDP-MurNAc -> ADP + Phosphate + H+ + UDP-N-acetylmuramoyl-L-alanine in the cytosol. UDP-N-acetylmuramate:L-alanine ligase (ADP-forming) (EC 6.3.2.8), encoded by VIBHAR_RS04280. KEGG R03193.
- ATP + D-Glutamate + UDP-N-acetylmuramoyl-L-alanine -> ADP + Phosphate + H+ + UDP-N-acetylmuramoyl-L-alanyl-D-glutamate in the cytosol. UDP-N-acetylmuramoyl-L-alanine:D-glutamate ligase(ADP-forming) (EC 6.3.2.9), encoded by VIBHAR_RS04265. KEGG R02783.
- L-Glutamate <-> D-Glutamate in the cytosol. glutamate racemase (EC 5.1.1.3), encoded by VIBHAR_RS01205. KEGG R00260.

Genes: VIBHAR_RS04280, VIBHAR_RS04265, VIBHAR_RS01205